Phosphonate and phosphinate metabolism - Flavobacterium sp. CLA17
KEGG pathway flav00440
Organism: Flavobacterium sp. CLA17 (Prokaryotes > Bacteria > Bacteroidota > Flavobacterium)
Genes are placed on KEGG's reference pathway by orthology. The organism may not use every step.
Only part of this genome's gene assignments is listed here.
Class: Metabolism > Metabolism of other amino acids

## Reactions
- alpha-D-Ribose 1,2-cyclic phosphate 5-phosphate => D-Ribose 1,5-bisphosphate. alpha-D-Ribose 1,2-cyclic phosphate 5-phosphate + H2O <=> D-Ribose 1,5-bisphosphate (R10205, EC 3.1.4.55). Catalysed by phosphoribosyl 1,2-cyclic phosphate phosphodiesterase: HAV12_016680.
